One subsystem of Skeletal Muscle ['T1(81384)'] (ACabbia/tissueModels-distance), a genome-scale metabolic model of an organism or community that the file does not name: 614 reactions and 143 genes (part 3 of 4).
The model file names no subsystems; reactions are grouped by the subsystem or pathway that their identifiers have in BiGG, VMH, KEGG or MetaCyc, so a group may be only a fragment of its pathway.

- L-glutamate(1-) [cytoplasm] + orotate [extracellular space] <-> L-glutamate(1-) [extracellular space] + orotate [cytoplasm]. Orotate-Glutamate Antiport, encoded by HGNC:10971.
- orotate [extracellular space] <-> orotate [cytoplasm]. Postulated transport reaction, no gene assigned.
- sodium(1+) [extracellular space] + L-proline [extracellular space] + L-serine [cytoplasm] -> sodium(1+) [cytoplasm] + L-proline [cytoplasm] + L-serine [extracellular space]. Y+LAT2 Utilized transport, encoded by HGNC:11064.
- sodium(1+) [extracellular space] + L-proline [cytoplasm] + L-serine [extracellular space] -> sodium(1+) [cytoplasm] + L-proline [extracellular space] + L-serine [cytoplasm]. Y+LAT2 Utilized transport, encoded by HGNC:11064.
- L-methionine [cytoplasm] + sodium(1+) [extracellular space] + L-proline [extracellular space] -> L-methionine [extracellular space] + sodium(1+) [cytoplasm] + L-proline [cytoplasm]. Y+LAT2 Utilized transport, encoded by HGNC:11064.
- L-methionine [extracellular space] + sodium(1+) [extracellular space] + L-serine [cytoplasm] -> L-methionine [cytoplasm] + sodium(1+) [cytoplasm] + L-serine [extracellular space]. Y+LAT2 Utilized transport, encoded by HGNC:11064.
- L-methionine [cytoplasm] + sodium(1+) [extracellular space] + L-serine [extracellular space] -> L-methionine [extracellular space] + sodium(1+) [cytoplasm] + L-serine [cytoplasm]. Y+LAT2 Utilized transport, encoded by HGNC:11064.
- L-methionine [extracellular space] + sodium(1+) [extracellular space] + L-tryptophan [cytoplasm] -> L-methionine [cytoplasm] + sodium(1+) [cytoplasm] + L-tryptophan [extracellular space]. Y+LAT2 Utilized transport, encoded by HGNC:11064.
- L-methionine [cytoplasm] + sodium(1+) [extracellular space] + L-tryptophan [extracellular space] -> L-methionine [extracellular space] + sodium(1+) [cytoplasm] + L-tryptophan [cytoplasm]. Y+LAT2 Utilized transport, encoded by HGNC:11064.
- L-methionine [extracellular space] + sodium(1+) [extracellular space] + L-phenylalanine [cytoplasm] -> L-methionine [cytoplasm] + sodium(1+) [cytoplasm] + L-phenylalanine [extracellular space]. Y+LAT2 Utilized transport, encoded by HGNC:11064.
- L-methionine [cytoplasm] + sodium(1+) [extracellular space] + L-phenylalanine [extracellular space] -> L-methionine [extracellular space] + sodium(1+) [cytoplasm] + L-phenylalanine [cytoplasm]. Y+LAT2 Utilized transport, encoded by HGNC:11064.
- L-methionine [extracellular space] + sodium(1+) [extracellular space] + L-tyrosine [cytoplasm] -> L-methionine [cytoplasm] + sodium(1+) [cytoplasm] + L-tyrosine [extracellular space]. Y+LAT2 Utilized transport, encoded by HGNC:11064.
- L-methionine [cytoplasm] + sodium(1+) [extracellular space] + L-tyrosine [extracellular space] -> L-methionine [extracellular space] + sodium(1+) [cytoplasm] + L-tyrosine [cytoplasm]. Y+LAT2 Utilized transport, encoded by HGNC:11064.
- L-leucine [cytoplasm] + L-methionine [extracellular space] + sodium(1+) [extracellular space] -> L-leucine [extracellular space] + L-methionine [cytoplasm] + sodium(1+) [cytoplasm]. Y+LAT2 Utilized transport, encoded by HGNC:11064.
- L-leucine [extracellular space] + sodium(1+) [extracellular space] + L-serine [cytoplasm] -> L-leucine [cytoplasm] + sodium(1+) [cytoplasm] + L-serine [extracellular space]. Y+LAT2 Utilized transport, encoded by HGNC:11064.
- L-leucine [cytoplasm] + sodium(1+) [extracellular space] + L-serine [extracellular space] -> L-leucine [extracellular space] + sodium(1+) [cytoplasm] + L-serine [cytoplasm]. Y+LAT2 Utilized transport, encoded by HGNC:11064.
- L-leucine [extracellular space] + L-methionine [cytoplasm] + sodium(1+) [extracellular space] -> L-leucine [cytoplasm] + L-methionine [extracellular space] + sodium(1+) [cytoplasm]. Y+LAT2 Utilized transport, encoded by HGNC:11064.
- L-leucine [cytoplasm] + sodium(1+) [extracellular space] + L-tryptophan [extracellular space] -> L-leucine [extracellular space] + sodium(1+) [cytoplasm] + L-tryptophan [cytoplasm]. Y+LAT2 Utilized transport, encoded by HGNC:11064.
- L-leucine [extracellular space] + sodium(1+) [extracellular space] + L-tryptophan [cytoplasm] -> L-leucine [cytoplasm] + sodium(1+) [cytoplasm] + L-tryptophan [extracellular space]. Y+LAT2 Utilized transport, encoded by HGNC:11064.
- L-leucine [cytoplasm] + sodium(1+) [extracellular space] + L-phenylalanine [extracellular space] -> L-leucine [extracellular space] + sodium(1+) [cytoplasm] + L-phenylalanine [cytoplasm]. Y+LAT2 Utilized transport, encoded by HGNC:11064.
- L-leucine [extracellular space] + sodium(1+) [extracellular space] + L-phenylalanine [cytoplasm] -> L-leucine [cytoplasm] + sodium(1+) [cytoplasm] + L-phenylalanine [extracellular space]. Y+LAT2 Utilized transport, encoded by HGNC:11064.
- L-leucine [cytoplasm] + sodium(1+) [extracellular space] + L-tyrosine [extracellular space] -> L-leucine [extracellular space] + sodium(1+) [cytoplasm] + L-tyrosine [cytoplasm]. Y+LAT2 Utilized transport, encoded by HGNC:11064.
- L-leucine [extracellular space] + sodium(1+) [extracellular space] + L-tyrosine [cytoplasm] -> L-leucine [cytoplasm] + sodium(1+) [cytoplasm] + L-tyrosine [extracellular space]. Y+LAT2 Utilized transport, encoded by HGNC:11064.
- L-leucine [cytoplasm] + sodium(1+) [extracellular space] + L-proline [extracellular space] -> L-leucine [extracellular space] + sodium(1+) [cytoplasm] + L-proline [cytoplasm]. Y+LAT2 Utilized transport, encoded by HGNC:11064.
- L-leucine [extracellular space] + sodium(1+) [extracellular space] + L-proline [cytoplasm] -> L-leucine [cytoplasm] + sodium(1+) [cytoplasm] + L-proline [extracellular space]. Y+LAT2 Utilized transport, encoded by HGNC:11064.
- L-leucine [cytoplasm] + sodium(1+) [extracellular space] + L-valine [extracellular space] -> L-leucine [extracellular space] + sodium(1+) [cytoplasm] + L-valine [cytoplasm]. Y+LAT2 Utilized transport, encoded by HGNC:11064.
- L-leucine [extracellular space] + sodium(1+) [extracellular space] + L-valine [cytoplasm] -> L-leucine [cytoplasm] + sodium(1+) [cytoplasm] + L-valine [extracellular space]. Y+LAT2 Utilized transport, encoded by HGNC:11064.
- L-leucine [cytoplasm] + sodium(1+) [extracellular space] + L-threonine [extracellular space] -> L-leucine [extracellular space] + sodium(1+) [cytoplasm] + L-threonine [cytoplasm]. Y+LAT2 Utilized transport, encoded by HGNC:11064.
- L-leucine [extracellular space] + sodium(1+) [extracellular space] + L-threonine [cytoplasm] -> L-leucine [cytoplasm] + sodium(1+) [cytoplasm] + L-threonine [extracellular space]. Y+LAT2 Utilized transport, encoded by HGNC:11064.
- L-homoserine [extracellular space] + L-leucine [cytoplasm] + sodium(1+) [extracellular space] -> L-homoserine [cytoplasm] + L-leucine [extracellular space] + sodium(1+) [cytoplasm]. Y+LAT2 Utilized transport, encoded by HGNC:11064.
- L-homoserine [cytoplasm] + sodium(1+) [extracellular space] + L-serine [extracellular space] -> L-homoserine [extracellular space] + sodium(1+) [cytoplasm] + L-serine [cytoplasm]. Y+LAT2 Utilized transport, encoded by HGNC:11064.
- L-homoserine [extracellular space] + sodium(1+) [extracellular space] + L-serine [cytoplasm] -> L-homoserine [cytoplasm] + sodium(1+) [cytoplasm] + L-serine [extracellular space]. Y+LAT2 Utilized transport, encoded by HGNC:11064.
- L-homoserine [cytoplasm] + L-methionine [extracellular space] + sodium(1+) [extracellular space] -> L-homoserine [extracellular space] + L-methionine [cytoplasm] + sodium(1+) [cytoplasm]. Y+LAT2 Utilized transport, encoded by HGNC:11064.
- L-homoserine [extracellular space] + L-methionine [cytoplasm] + sodium(1+) [extracellular space] -> L-homoserine [cytoplasm] + L-methionine [extracellular space] + sodium(1+) [cytoplasm]. Y+LAT2 Utilized transport, encoded by HGNC:11064.
- L-homoserine [cytoplasm] + sodium(1+) [extracellular space] + L-tryptophan [extracellular space] -> L-homoserine [extracellular space] + sodium(1+) [cytoplasm] + L-tryptophan [cytoplasm]. Y+LAT2 Utilized transport, encoded by HGNC:11064.
- L-homoserine [extracellular space] + sodium(1+) [extracellular space] + L-tryptophan [cytoplasm] -> L-homoserine [cytoplasm] + sodium(1+) [cytoplasm] + L-tryptophan [extracellular space]. Y+LAT2 Utilized transport, encoded by HGNC:11064.
- L-homoserine [cytoplasm] + sodium(1+) [extracellular space] + L-phenylalanine [extracellular space] -> L-homoserine [extracellular space] + sodium(1+) [cytoplasm] + L-phenylalanine [cytoplasm]. Y+LAT2 Utilized transport, encoded by HGNC:11064.
- L-homoserine [extracellular space] + sodium(1+) [extracellular space] + L-phenylalanine [cytoplasm] -> L-homoserine [cytoplasm] + sodium(1+) [cytoplasm] + L-phenylalanine [extracellular space]. Y+LAT2 Utilized transport, encoded by HGNC:11064.
- L-homoserine [cytoplasm] + sodium(1+) [extracellular space] + L-tyrosine [extracellular space] -> L-homoserine [extracellular space] + sodium(1+) [cytoplasm] + L-tyrosine [cytoplasm]. Y+LAT2 Utilized transport, encoded by HGNC:11064.
- L-homoserine [extracellular space] + sodium(1+) [extracellular space] + L-tyrosine [cytoplasm] -> L-homoserine [cytoplasm] + sodium(1+) [cytoplasm] + L-tyrosine [extracellular space]. Y+LAT2 Utilized transport, encoded by HGNC:11064.
- L-homoserine [cytoplasm] + L-leucine [extracellular space] + sodium(1+) [extracellular space] -> L-homoserine [extracellular space] + L-leucine [cytoplasm] + sodium(1+) [cytoplasm]. Y+LAT2 Utilized transport, encoded by HGNC:11064.
- L-homoserine [extracellular space] + sodium(1+) [extracellular space] + L-proline [cytoplasm] -> L-homoserine [cytoplasm] + sodium(1+) [cytoplasm] + L-proline [extracellular space]. Y+LAT2 Utilized transport, encoded by HGNC:11064.
- L-homoserine [cytoplasm] + sodium(1+) [extracellular space] + L-proline [extracellular space] -> L-homoserine [extracellular space] + sodium(1+) [cytoplasm] + L-proline [cytoplasm]. Y+LAT2 Utilized transport, encoded by HGNC:11064.
- L-homoserine [extracellular space] + sodium(1+) [extracellular space] + L-valine [cytoplasm] -> L-homoserine [cytoplasm] + sodium(1+) [cytoplasm] + L-valine [extracellular space]. Y+LAT2 Utilized transport, encoded by HGNC:11064.
- L-homoserine [cytoplasm] + sodium(1+) [extracellular space] + L-valine [extracellular space] -> L-homoserine [extracellular space] + sodium(1+) [cytoplasm] + L-valine [cytoplasm]. Y+LAT2 Utilized transport, encoded by HGNC:11064.
- L-homoserine [extracellular space] + sodium(1+) [extracellular space] + L-threonine [cytoplasm] -> L-homoserine [cytoplasm] + sodium(1+) [cytoplasm] + L-threonine [extracellular space]. Y+LAT2 Utilized transport, encoded by HGNC:11064.
- L-homoserine [cytoplasm] + sodium(1+) [extracellular space] + L-threonine [extracellular space] -> L-homoserine [extracellular space] + sodium(1+) [cytoplasm] + L-threonine [cytoplasm]. Y+LAT2 Utilized transport, encoded by HGNC:11064.
- L-homoserine [extracellular space] + L-isoleucine [cytoplasm] + sodium(1+) [extracellular space] -> L-homoserine [cytoplasm] + L-isoleucine [extracellular space] + sodium(1+) [cytoplasm]. Y+LAT2 Utilized transport, encoded by HGNC:11064.
- L-isoleucine [extracellular space] + L-lysinium(1+) [cytoplasm] + sodium(1+) [extracellular space] -> L-isoleucine [cytoplasm] + L-lysinium(1+) [extracellular space] + sodium(1+) [cytoplasm]. Y+LAT2 Utilized transport, encoded by HGNC:11064.
- L-isoleucine [cytoplasm] + sodium(1+) [extracellular space] + L-threonine [extracellular space] -> L-isoleucine [extracellular space] + sodium(1+) [cytoplasm] + L-threonine [cytoplasm]. Y+LAT2 Utilized transport, encoded by HGNC:11064.
- L-argininium(1+) [cytoplasm] + L-isoleucine [extracellular space] + sodium(1+) [extracellular space] -> L-argininium(1+) [extracellular space] + L-isoleucine [cytoplasm] + sodium(1+) [cytoplasm]. Y+LAT2 Utilized transport, encoded by HGNC:11064.
- L-isoleucine [extracellular space] + sodium(1+) [extracellular space] + ornithine [cytoplasm] -> L-isoleucine [cytoplasm] + sodium(1+) [cytoplasm] + ornithine [extracellular space]. Y+LAT2 Utilized transport, encoded by HGNC:11064.
- L-histidine [cytoplasm] + L-isoleucine [extracellular space] + sodium(1+) [extracellular space] -> L-histidine [extracellular space] + L-isoleucine [cytoplasm] + sodium(1+) [cytoplasm]. Y+LAT2 Utilized transport, encoded by HGNC:11064.
- L-citrulline [cytoplasm] + L-isoleucine [extracellular space] + sodium(1+) [extracellular space] -> L-citrulline [extracellular space] + L-isoleucine [cytoplasm] + sodium(1+) [cytoplasm]. Y+LAT2 Utilized transport, encoded by HGNC:11064.
- sodium(1+) [extracellular space] + L-serine [extracellular space] + L-threonine [cytoplasm] -> sodium(1+) [cytoplasm] + L-serine [cytoplasm] + L-threonine [extracellular space]. L-serine/L-threonine Na-dependent exchange (Ser-L in), encoded by HGNC:10942 or HGNC:10943.
- sodium(1+) [extracellular space] + L-serine [cytoplasm] + L-threonine [extracellular space] -> sodium(1+) [cytoplasm] + L-serine [extracellular space] + L-threonine [cytoplasm]. L-serine/L-threonine Na-dependent exchange (Thr-L in), encoded by HGNC:10942 or HGNC:10943.
- sodium(1+) [extracellular space] + L-serine [extracellular space] -> sodium(1+) [cytoplasm] + L-serine [cytoplasm]. L-serine via sodium symport, encoded by HGNC:11047 or HGNC:13447 or HGNC:13448 or (HGNC:13557 and HGNC:27960) or HGNC:14679 or (HGNC:27960 and HGNC:29437).
- sodium(1+) [extracellular space] + L-serine [cytoplasm] + L-tryptophan [extracellular space] -> sodium(1+) [cytoplasm] + L-serine [extracellular space] + L-tryptophan [cytoplasm]. Y+LAT2 Utilized transport, encoded by HGNC:11064.
- sodium(1+) [extracellular space] + L-serine [extracellular space] + L-tryptophan [cytoplasm] -> sodium(1+) [cytoplasm] + L-serine [cytoplasm] + L-tryptophan [extracellular space]. Y+LAT2 Utilized transport, encoded by HGNC:11064.
- sodium(1+) [extracellular space] + L-phenylalanine [extracellular space] + L-serine [cytoplasm] -> sodium(1+) [cytoplasm] + L-phenylalanine [cytoplasm] + L-serine [extracellular space]. Y+LAT2 Utilized transport, encoded by HGNC:11064.
- L-phenylalanine [extracellular space] <-> L-phenylalanine [cytoplasm]. L-phenylalanine transport via diffusion (extracellular to cytosol), encoded by HGNC:17027 or HGNC:23087 or HGNC:9225.
- sodium(1+) [extracellular space] + L-phenylalanine [cytoplasm] + L-serine [extracellular space] -> sodium(1+) [cytoplasm] + L-phenylalanine [extracellular space] + L-serine [cytoplasm]. Y+LAT2 Utilized transport, encoded by HGNC:11064.
- sodium(1+) [extracellular space] + L-phenylalanine [extracellular space] -> sodium(1+) [cytoplasm] + L-phenylalanine [cytoplasm]. L-phenylalanine transport in via sodium symport, encoded by HGNC:11047 or HGNC:11057 or HGNC:11060 or HGNC:11061 or HGNC:13447 or HGNC:13448 or (HGNC:13557 and HGNC:27960) or HGNC:14679 or (HGNC:27960 and HGNC:29437).
- sodium(1+) [extracellular space] + L-phenylalanine [cytoplasm] + L-tryptophan [extracellular space] -> sodium(1+) [cytoplasm] + L-phenylalanine [extracellular space] + L-tryptophan [cytoplasm]. Y+LAT2 Utilized transport, encoded by HGNC:11064.
- sodium(1+) [extracellular space] + L-phenylalanine [extracellular space] + L-tryptophan [cytoplasm] -> sodium(1+) [cytoplasm] + L-phenylalanine [cytoplasm] + L-tryptophan [extracellular space]. Y+LAT2 Utilized transport, encoded by HGNC:11064.
- sodium(1+) [extracellular space] + L-phenylalanine [cytoplasm] + L-tyrosine [extracellular space] -> sodium(1+) [cytoplasm] + L-phenylalanine [extracellular space] + L-tyrosine [cytoplasm]. Y+LAT2 Utilized transport, encoded by HGNC:11064.
- sodium(1+) [extracellular space] + L-phenylalanine [extracellular space] + L-tyrosine [cytoplasm] -> sodium(1+) [cytoplasm] + L-phenylalanine [cytoplasm] + L-tyrosine [extracellular space]. Y+LAT2 Utilized transport, encoded by HGNC:11064.
- sodium(1+) [extracellular space] + L-phenylalanine [cytoplasm] + L-proline [extracellular space] -> sodium(1+) [cytoplasm] + L-phenylalanine [extracellular space] + L-proline [cytoplasm]. Y+LAT2 Utilized transport, encoded by HGNC:11064.
- sodium(1+) [extracellular space] + L-phenylalanine [extracellular space] + L-proline [cytoplasm] -> sodium(1+) [cytoplasm] + L-phenylalanine [cytoplasm] + L-proline [extracellular space]. Y+LAT2 Utilized transport, encoded by HGNC:11064.
- sodium(1+) [extracellular space] + L-phenylalanine [cytoplasm] + L-valine [extracellular space] -> sodium(1+) [cytoplasm] + L-phenylalanine [extracellular space] + L-valine [cytoplasm]. Y+LAT2 Utilized transport, encoded by HGNC:11064.
- sodium(1+) [extracellular space] + L-phenylalanine [extracellular space] + L-valine [cytoplasm] -> sodium(1+) [cytoplasm] + L-phenylalanine [cytoplasm] + L-valine [extracellular space]. Y+LAT2 Utilized transport, encoded by HGNC:11064.
- sodium(1+) [extracellular space] + L-phenylalanine [cytoplasm] + L-threonine [extracellular space] -> sodium(1+) [cytoplasm] + L-phenylalanine [extracellular space] + L-threonine [cytoplasm]. Y+LAT2 Utilized transport, encoded by HGNC:11064.
- sodium(1+) [extracellular space] + L-phenylalanine [extracellular space] + L-threonine [cytoplasm] -> sodium(1+) [cytoplasm] + L-phenylalanine [cytoplasm] + L-threonine [extracellular space]. Y+LAT2 Utilized transport, encoded by HGNC:11064.
- sodium(1+) [extracellular space] + L-threonine [extracellular space] -> sodium(1+) [cytoplasm] + L-threonine [cytoplasm]. L-threonine  via sodium symport, encoded by HGNC:11047 or HGNC:13447 or HGNC:13448 or (HGNC:13557 and HGNC:27960) or (HGNC:27960 and HGNC:29437).
- L-methionine [extracellular space] + sodium(1+) [extracellular space] + L-threonine [cytoplasm] -> L-methionine [cytoplasm] + sodium(1+) [cytoplasm] + L-threonine [extracellular space]. Y+LAT2 Utilized transport, encoded by HGNC:11064.
- L-methionine [cytoplasm] + sodium(1+) [extracellular space] + L-valine [extracellular space] -> L-methionine [extracellular space] + sodium(1+) [cytoplasm] + L-valine [cytoplasm]. Y+LAT2 Utilized transport, encoded by HGNC:11064.
- L-methionine [extracellular space] + sodium(1+) [extracellular space] + L-proline [cytoplasm] -> L-methionine [cytoplasm] + sodium(1+) [cytoplasm] + L-proline [extracellular space]. Y+LAT2 Utilized transport, encoded by HGNC:11064.
- L-methionine [cytoplasm] + sodium(1+) [extracellular space] + L-threonine [extracellular space] -> L-methionine [extracellular space] + sodium(1+) [cytoplasm] + L-threonine [cytoplasm]. Y+LAT2 Utilized transport, encoded by HGNC:11064.
- L-methionine [extracellular space] + sodium(1+) [extracellular space] + L-valine [cytoplasm] -> L-methionine [cytoplasm] + sodium(1+) [cytoplasm] + L-valine [extracellular space]. Y+LAT2 Utilized transport, encoded by HGNC:11064.
- sodium(1+) [extracellular space] + L-serine [cytoplasm] + L-valine [extracellular space] -> sodium(1+) [cytoplasm] + L-serine [extracellular space] + L-valine [cytoplasm]. Y+LAT2 Utilized transport, encoded by HGNC:11064.
- sodium(1+) [extracellular space] + L-serine [extracellular space] + L-tyrosine [cytoplasm] -> sodium(1+) [cytoplasm] + L-serine [cytoplasm] + L-tyrosine [extracellular space]. Y+LAT2 Utilized transport, encoded by HGNC:11064.
- sodium(1+) [extracellular space] + L-serine [cytoplasm] + L-tyrosine [extracellular space] -> sodium(1+) [cytoplasm] + L-serine [extracellular space] + L-tyrosine [cytoplasm]. Y+LAT2 Utilized transport, encoded by HGNC:11064.
- sodium(1+) [extracellular space] + L-serine [extracellular space] + L-valine [cytoplasm] -> sodium(1+) [cytoplasm] + L-serine [cytoplasm] + L-valine [extracellular space]. Y+LAT2 Utilized transport, encoded by HGNC:11064.
- sodium(1+) [extracellular space] + L-tryptophan [cytoplasm] + L-valine [extracellular space] -> sodium(1+) [cytoplasm] + L-tryptophan [extracellular space] + L-valine [cytoplasm]. Y+LAT2 Utilized transport, encoded by HGNC:11064.
- L-tryptophan [extracellular space] <-> L-tryptophan [cytoplasm]. L-tryptophan transport, encoded by HGNC:17027 or HGNC:19660.
- sodium(1+) [extracellular space] + L-tryptophan [cytoplasm] + L-tyrosine [extracellular space] -> sodium(1+) [cytoplasm] + L-tryptophan [extracellular space] + L-tyrosine [cytoplasm]. Y+LAT2 Utilized transport, encoded by HGNC:11064.
- sodium(1+) [extracellular space] + L-tryptophan [extracellular space] + L-tyrosine [cytoplasm] -> sodium(1+) [cytoplasm] + L-tryptophan [cytoplasm] + L-tyrosine [extracellular space]. Y+LAT2 Utilized transport, encoded by HGNC:11064.
- sodium(1+) [extracellular space] + L-proline [extracellular space] + L-tryptophan [cytoplasm] -> sodium(1+) [cytoplasm] + L-proline [cytoplasm] + L-tryptophan [extracellular space]. Y+LAT2 Utilized transport, encoded by HGNC:11064.
- sodium(1+) [extracellular space] + L-proline [cytoplasm] + L-tryptophan [extracellular space] -> sodium(1+) [cytoplasm] + L-proline [extracellular space] + L-tryptophan [cytoplasm]. Y+LAT2 Utilized transport, encoded by HGNC:11064.
- sodium(1+) [extracellular space] + L-proline [extracellular space] + L-tyrosine [cytoplasm] -> sodium(1+) [cytoplasm] + L-proline [cytoplasm] + L-tyrosine [extracellular space]. Y+LAT2 Utilized transport, encoded by HGNC:11064.
- sodium(1+) [extracellular space] + L-proline [cytoplasm] + L-tyrosine [extracellular space] -> sodium(1+) [cytoplasm] + L-proline [extracellular space] + L-tyrosine [cytoplasm]. Y+LAT2 Utilized transport, encoded by HGNC:11064.
- sodium(1+) [extracellular space] + L-proline [extracellular space] + L-valine [cytoplasm] -> sodium(1+) [cytoplasm] + L-proline [cytoplasm] + L-valine [extracellular space]. Y+LAT2 Utilized transport, encoded by HGNC:11064.
- sodium(1+) [extracellular space] + L-proline [cytoplasm] + L-valine [extracellular space] -> sodium(1+) [cytoplasm] + L-proline [extracellular space] + L-valine [cytoplasm]. Y+LAT2 Utilized transport, encoded by HGNC:11064.
- sodium(1+) [extracellular space] + L-proline [extracellular space] + L-threonine [cytoplasm] -> sodium(1+) [cytoplasm] + L-proline [cytoplasm] + L-threonine [extracellular space]. Y+LAT2 Utilized transport, encoded by HGNC:11064.
- sodium(1+) [extracellular space] + L-proline [cytoplasm] + L-threonine [extracellular space] -> sodium(1+) [cytoplasm] + L-proline [extracellular space] + L-threonine [cytoplasm]. Y+LAT2 Utilized transport, encoded by HGNC:11064.
- L-lysinium(1+) [cytoplasm] + sodium(1+) [extracellular space] + L-proline [extracellular space] -> L-lysinium(1+) [extracellular space] + sodium(1+) [cytoplasm] + L-proline [cytoplasm]. Y+LAT2 Utilized transport, encoded by HGNC:11064.
- L-aspartate(1-) [extracellular space] + sodium(1+) [extracellular space] + L-proline [cytoplasm] -> L-aspartate(1-) [cytoplasm] + sodium(1+) [cytoplasm] + L-proline [extracellular space]. aspartate intake by system ASCT-1 transporter, encoded by HGNC:10942.
- L-argininium(1+) [cytoplasm] + sodium(1+) [extracellular space] + L-proline [extracellular space] -> L-argininium(1+) [extracellular space] + sodium(1+) [cytoplasm] + L-proline [cytoplasm]. Y+LAT2 Utilized transport, encoded by HGNC:11064.
- sodium(1+) [extracellular space] + ornithine [cytoplasm] + L-proline [extracellular space] -> sodium(1+) [cytoplasm] + ornithine [extracellular space] + L-proline [cytoplasm]. Y+LAT2 Utilized transport, encoded by HGNC:11064.
- L-histidine [cytoplasm] + sodium(1+) [extracellular space] + L-proline [extracellular space] -> L-histidine [extracellular space] + sodium(1+) [cytoplasm] + L-proline [cytoplasm]. Y+LAT2 Utilized transport, encoded by HGNC:11064.
- L-citrulline [cytoplasm] + sodium(1+) [extracellular space] + L-proline [extracellular space] -> L-citrulline [extracellular space] + sodium(1+) [cytoplasm] + L-proline [cytoplasm]. Y+LAT2 Utilized transport, encoded by HGNC:11064.
- sodium(1+) [extracellular space] + L-threonine [cytoplasm] + L-tryptophan [extracellular space] -> sodium(1+) [cytoplasm] + L-threonine [extracellular space] + L-tryptophan [cytoplasm]. Y+LAT2 Utilized transport, encoded by HGNC:11064.
- sodium(1+) [extracellular space] + L-threonine [extracellular space] + L-tryptophan [cytoplasm] -> sodium(1+) [cytoplasm] + L-threonine [cytoplasm] + L-tryptophan [extracellular space]. Y+LAT2 Utilized transport, encoded by HGNC:11064.
- sodium(1+) [extracellular space] + L-threonine [cytoplasm] + L-tyrosine [extracellular space] -> sodium(1+) [cytoplasm] + L-threonine [extracellular space] + L-tyrosine [cytoplasm]. Y+LAT2 Utilized transport, encoded by HGNC:11064.
- sodium(1+) [extracellular space] + L-threonine [extracellular space] + L-tyrosine [cytoplasm] -> sodium(1+) [cytoplasm] + L-threonine [cytoplasm] + L-tyrosine [extracellular space]. Y+LAT2 Utilized transport, encoded by HGNC:11064.
- sodium(1+) [extracellular space] + L-threonine [cytoplasm] + L-valine [extracellular space] -> sodium(1+) [cytoplasm] + L-threonine [extracellular space] + L-valine [cytoplasm]. Y+LAT2 Utilized transport, encoded by HGNC:11064.
- sodium(1+) [extracellular space] + L-threonine [extracellular space] + L-valine [cytoplasm] -> sodium(1+) [cytoplasm] + L-threonine [cytoplasm] + L-valine [extracellular space]. Y+LAT2 Utilized transport, encoded by HGNC:11064.
- sodium(1+) [extracellular space] + L-tyrosine [cytoplasm] + L-valine [extracellular space] -> sodium(1+) [cytoplasm] + L-tyrosine [extracellular space] + L-valine [cytoplasm]. Y+LAT2 Utilized transport, encoded by HGNC:11064.
- L-tyrosine [extracellular space] <-> L-tyrosine [cytoplasm]. L-tyrosine transport, encoded by HGNC:17027.
- sodium(1+) [extracellular space] + L-tyrosine [extracellular space] + L-valine [cytoplasm] -> sodium(1+) [cytoplasm] + L-tyrosine [cytoplasm] + L-valine [extracellular space]. Y+LAT2 Utilized transport, encoded by HGNC:11064.
- L-lysinium(1+) [cytoplasm] + sodium(1+) [extracellular space] + L-valine [extracellular space] -> L-lysinium(1+) [extracellular space] + sodium(1+) [cytoplasm] + L-valine [cytoplasm]. Y+LAT2 Utilized transport, encoded by HGNC:11064.
- sodium(1+) [extracellular space] + L-tryptophan [extracellular space] + L-valine [cytoplasm] -> sodium(1+) [cytoplasm] + L-tryptophan [cytoplasm] + L-valine [extracellular space]. Y+LAT2 Utilized transport, encoded by HGNC:11064.
- L-argininium(1+) [cytoplasm] + sodium(1+) [extracellular space] + L-valine [extracellular space] -> L-argininium(1+) [extracellular space] + sodium(1+) [cytoplasm] + L-valine [cytoplasm]. Y+LAT2 Utilized transport, encoded by HGNC:11064.
- sodium(1+) [extracellular space] + ornithine [cytoplasm] + L-valine [extracellular space] -> sodium(1+) [cytoplasm] + ornithine [extracellular space] + L-valine [cytoplasm]. Y+LAT2 Utilized transport, encoded by HGNC:11064.
- L-histidine [cytoplasm] + sodium(1+) [extracellular space] + L-valine [extracellular space] -> L-histidine [extracellular space] + sodium(1+) [cytoplasm] + L-valine [cytoplasm]. Y+LAT2 Utilized transport, encoded by HGNC:11064.
- L-citrulline [cytoplasm] + sodium(1+) [extracellular space] + L-valine [extracellular space] -> L-citrulline [extracellular space] + sodium(1+) [cytoplasm] + L-valine [cytoplasm]. Y+LAT2 Utilized transport, encoded by HGNC:11064.
- L-lysinium(1+) [cytoplasm] + sodium(1+) [extracellular space] + L-tyrosine [extracellular space] -> L-lysinium(1+) [extracellular space] + sodium(1+) [cytoplasm] + L-tyrosine [cytoplasm]. Y+LAT2 Utilized transport, encoded by HGNC:11064.
- L-argininium(1+) [cytoplasm] + sodium(1+) [extracellular space] + L-tyrosine [extracellular space] -> L-argininium(1+) [extracellular space] + sodium(1+) [cytoplasm] + L-tyrosine [cytoplasm]. Y+LAT2 Utilized transport, encoded by HGNC:11064.
- sodium(1+) [extracellular space] + ornithine [cytoplasm] + L-tyrosine [extracellular space] -> sodium(1+) [cytoplasm] + ornithine [extracellular space] + L-tyrosine [cytoplasm]. Y+LAT2 Utilized transport, encoded by HGNC:11064.
- L-histidine [cytoplasm] + sodium(1+) [extracellular space] + L-tyrosine [extracellular space] -> L-histidine [extracellular space] + sodium(1+) [cytoplasm] + L-tyrosine [cytoplasm]. Y+LAT2 Utilized transport, encoded by HGNC:11064.
- L-citrulline [cytoplasm] + sodium(1+) [extracellular space] + L-tyrosine [extracellular space] -> L-citrulline [extracellular space] + sodium(1+) [cytoplasm] + L-tyrosine [cytoplasm]. Y+LAT2 Utilized transport, encoded by HGNC:11064.
- L-lysinium(1+) [cytoplasm] + sodium(1+) [extracellular space] + L-threonine [extracellular space] -> L-lysinium(1+) [extracellular space] + sodium(1+) [cytoplasm] + L-threonine [cytoplasm]. Y+LAT2 Utilized transport, encoded by HGNC:11064.
- L-argininium(1+) [cytoplasm] + sodium(1+) [extracellular space] + L-threonine [extracellular space] -> L-argininium(1+) [extracellular space] + sodium(1+) [cytoplasm] + L-threonine [cytoplasm]. Y+LAT2 Utilized transport, encoded by HGNC:11064.
- sodium(1+) [extracellular space] + ornithine [cytoplasm] + L-threonine [extracellular space] -> sodium(1+) [cytoplasm] + ornithine [extracellular space] + L-threonine [cytoplasm]. Y+LAT2 Utilized transport, encoded by HGNC:11064.
- L-histidine [cytoplasm] + sodium(1+) [extracellular space] + L-threonine [extracellular space] -> L-histidine [extracellular space] + sodium(1+) [cytoplasm] + L-threonine [cytoplasm]. Y+LAT2 Utilized transport, encoded by HGNC:11064.
- L-citrulline [cytoplasm] + sodium(1+) [extracellular space] + L-threonine [extracellular space] -> L-citrulline [extracellular space] + sodium(1+) [cytoplasm] + L-threonine [cytoplasm]. Y+LAT2 Utilized transport, encoded by HGNC:11064.
- L-lysinium(1+) [cytoplasm] + sodium(1+) [extracellular space] + L-tryptophan [extracellular space] -> L-lysinium(1+) [extracellular space] + sodium(1+) [cytoplasm] + L-tryptophan [cytoplasm]. Y+LAT2 Utilized transport, encoded by HGNC:11064.
- L-argininium(1+) [cytoplasm] + sodium(1+) [extracellular space] + L-tryptophan [extracellular space] -> L-argininium(1+) [extracellular space] + sodium(1+) [cytoplasm] + L-tryptophan [cytoplasm]. Y+LAT2 Utilized transport, encoded by HGNC:11064.
- sodium(1+) [extracellular space] + ornithine [cytoplasm] + L-tryptophan [extracellular space] -> sodium(1+) [cytoplasm] + ornithine [extracellular space] + L-tryptophan [cytoplasm]. Y+LAT2 Utilized transport, encoded by HGNC:11064.
- L-histidine [cytoplasm] + sodium(1+) [extracellular space] + L-tryptophan [extracellular space] -> L-histidine [extracellular space] + sodium(1+) [cytoplasm] + L-tryptophan [cytoplasm]. Y+LAT2 Utilized transport, encoded by HGNC:11064.
- L-citrulline [cytoplasm] + sodium(1+) [extracellular space] + L-tryptophan [extracellular space] -> L-citrulline [extracellular space] + sodium(1+) [cytoplasm] + L-tryptophan [cytoplasm]. Y+LAT2 Utilized transport, encoded by HGNC:11064.
- L-argininium(1+) [cytoplasm] + sodium(1+) [extracellular space] + L-serine [extracellular space] -> L-argininium(1+) [extracellular space] + sodium(1+) [cytoplasm] + L-serine [cytoplasm]. Y+LAT2 Utilized transport, encoded by HGNC:11064.
- sodium(1+) [extracellular space] + ornithine [cytoplasm] + L-serine [extracellular space] -> sodium(1+) [cytoplasm] + ornithine [extracellular space] + L-serine [cytoplasm]. Y+LAT2 Utilized transport, encoded by HGNC:11064.
- L-histidine [cytoplasm] + sodium(1+) [extracellular space] + L-serine [extracellular space] -> L-histidine [extracellular space] + sodium(1+) [cytoplasm] + L-serine [cytoplasm]. Y+LAT2 Utilized transport, encoded by HGNC:11064.
- L-citrulline [cytoplasm] + sodium(1+) [extracellular space] + L-serine [extracellular space] -> L-citrulline [extracellular space] + sodium(1+) [cytoplasm] + L-serine [cytoplasm]. Y+LAT2 Utilized transport, encoded by HGNC:11064.
- L-lysinium(1+) [cytoplasm] + L-methionine [extracellular space] + sodium(1+) [extracellular space] -> L-lysinium(1+) [extracellular space] + L-methionine [cytoplasm] + sodium(1+) [cytoplasm]. Y+LAT2 Utilized transport, encoded by HGNC:11064.
- L-argininium(1+) [cytoplasm] + L-methionine [extracellular space] + sodium(1+) [extracellular space] -> L-argininium(1+) [extracellular space] + L-methionine [cytoplasm] + sodium(1+) [cytoplasm]. Y+LAT2 Utilized transport, encoded by HGNC:11064.
- L-methionine [extracellular space] + sodium(1+) [extracellular space] + ornithine [cytoplasm] -> L-methionine [cytoplasm] + sodium(1+) [cytoplasm] + ornithine [extracellular space]. Y+LAT2 Utilized transport, encoded by HGNC:11064.
- L-histidine [cytoplasm] + L-methionine [extracellular space] + sodium(1+) [extracellular space] -> L-histidine [extracellular space] + L-methionine [cytoplasm] + sodium(1+) [cytoplasm]. Y+LAT2 Utilized transport, encoded by HGNC:11064.
- L-citrulline [cytoplasm] + L-methionine [extracellular space] + sodium(1+) [extracellular space] -> L-citrulline [extracellular space] + L-methionine [cytoplasm] + sodium(1+) [cytoplasm]. Y+LAT2 Utilized transport, encoded by HGNC:11064.
- L-lysinium(1+) [cytoplasm] + sodium(1+) [extracellular space] + L-phenylalanine [extracellular space] -> L-lysinium(1+) [extracellular space] + sodium(1+) [cytoplasm] + L-phenylalanine [cytoplasm]. Y+LAT2 Utilized transport, encoded by HGNC:11064.

Subsystem: Transport, extracellular